Lactobacillus plantarum strain TL2766 (Tjmoutinho/Lactobacillus): Exchange and demand reactions
Organism: Lactiplantibacillus plantarum
103 reactions.

Boundary reactions, extracellular, both ways: H+; L-methionine R-oxide; Pb; Glycine; L-alanylglycine; ala-L-Thr-L; ala-L-glu-L; Salicin; Cd2+; GLUM; D-Fructose; Glycerol-3-phosphate; H2O; L-Glutamate; Na+; Cu2+; L-Arabinose; D-Mannitol; Cys-Gly; GLCN; NH3; Fe2+; Maltose; Glycerol; Gly-Met; Phosphate; L-Methionine; Choline sulfate; Zn2+; Choline; ala-L-asp-L; Sucrose; Dulcose; Gly-Phe; D-Serine; L-Serine; Xylose; Ferrichrome; D-Methionine; N-Acetyl-D-glucosamine; Butyro-betaine; Gly-Cys; Ursin; XAN; Gly-Gln; Allantoin; Riboflavin; Sorbitol; D-Alanine; Galactose; Cytosine; Mg; L-Malate; D-Mannose; Thiamin; L-Lactate; L-Lysine; BET; Gly-Tyr; fe3; Mn2+; Co2+; ARSENOBETAINE; L-Methionine S-oxide; 2-Oxoglutarate; Hg2+; Ala-Leu; gly-asp-L; D-Glucose; Citrate; Succinate; TRHL; D-Ribose; HYXN; crotonobetaine; gly-pro-L; Gly-Leu; BIOT; O2; gly-glu-L; Ala-Gln; Uracil; L-Glutamine; met-L-ala-L; gly-asn-L; K+; Ala-His; CELB; CO2; PAN; L-Isoleucine; L-Valine; Spermidine; Ca2+; Menaquinone 7; Nicotinamide ribonucleotide; ocdca; Cl-; Folate; Heme; Lanosterol; Sulfate.
Boundary reactions, cytosol, both ways: Biomass.